Organism: Kingella oralis ATCC 51147
Category: Metabolite Pathway / Metabolic
Propagated by homology from SMP0000853

## Summary
The biosynthesis of glutathione starts with the introduction of L-glutamic acid through either a glutamate:sodium symporter, glutamate / aspartate : H+ symporter GltP or a glutamate / aspartate ABC transporter. Once in the cytoplasm, L-glutamice acid reacts with L-cysteine through an ATP glutamate-cysteine ligase resulting in gamma-glutamylcysteine. This compound reacts which Glycine through an ATP driven glutathione synthetase thus catabolizing Glutathione. This compound is metabolized through a spontaneous reaction with an oxidized glutaredoxin resulting in a reduced glutaredoxin and an oxidized glutathione. This compound is reduced by a NADPH glutathione reductase resulting in a glutathione. Glutathione can then be degraded into various different glutathione containing compounds by reacting with a napthalene or Bromobenzene-2,3-oxide through a glutathione S-transferase.

Pathway: Glutathione Metabolism (SMP0438314)